P2_C2 (Mvgnu/glyclact): NAD Metabolism
Organism: an organism or community that the file does not name
3 reactions and 3 genes.
The model file names no subsystems; reactions are grouped by the subsystem or pathway that their identifiers have in BiGG, VMH, KEGG or MetaCyc, so a group may be only a fragment of its pathway.

- ATP + Deamino-NAD+ + L-Glutamine + H2O → AMP + L-Glutamate + H+ + NAD+ + Diphosphate in the cytosol. Nicotinate-mononucleotide adenylyltransferase (EC 6.3.5.1), encoded by IIHBOHIA_01401 or IIHBOHIA_03803.
- H2O + NMN → Phosphate + N Ribosylnicotinamide in the cytosol. Nicotinamide ribonucleotide phosphohydrolase (EC 3.1.3.-, 3.1.3.5), encoded by IIHBOHIA_02085.
- H2O + Nicotinate D-ribonucleotide → Nicotinate D-ribonucleoside + Phosphate in the cytosol. 5'-nucleotidase (EC 3.1.3.-, 3.1.3.5), encoded by IIHBOHIA_02085.